One subsystem of Shewanella_sp__S8_bc8__testmultiplegenomes_RAST_fbamodel_SEED_model (TheMEMOLab/SalmonMicrobialGenomeAtlas_SMGA), a genome-scale metabolic model of Shewanella sp. S8: 9 reactions and 8 genes.
The model file names no subsystems; reactions are grouped by the subsystem or pathway that their identifiers have in BiGG, VMH, KEGG or MetaCyc, so a group may be only a fragment of its pathway.

1. 5-methyltetrahydrofolate:NADP+ oxidoreductase, EC 1.5.1.20
   NADP + 5-Methyltetrahydrofolate <=> NADPH + H+ + 5-10-Methylenetetrahydrofolate  (cytosol_0)
   Genes: Shewanella_sp._S8_bc8__testmultiplegenomes.RAST.CDS.254

2. 5,10-methylenetetrahydrofolate:NADP+ oxidoreductase, EC 1.5.1.5
   NADP + 5-10-Methylenetetrahydrofolate <=> NADPH + 5-10-Methenyltetrahydrofolate  (cytosol_0)
   Genes: Shewanella_sp._S8_bc8__testmultiplegenomes.RAST.CDS.3728

3. 5,10-Methenyltetrahydrofolate 5-hydrolase(decyclizing), EC 3.5.4.9
   H2O + 5-10-Methenyltetrahydrofolate <=> H+ + 10-Formyltetrahydrofolate  (cytosol_0)
   Genes: Shewanella_sp._S8_bc8__testmultiplegenomes.RAST.CDS.3728

4. rxn03005, EC 2.1.2.2
   2 H+ + Tetrahydrofolate + N-Formyl-GAR <=> H2O + 5-10-Methenyltetrahydrofolate + GAR  (cytosol_0)
   Genes: Shewanella_sp._S8_bc8__testmultiplegenomes.RAST.CDS.3601

5. S Aminomethyldihydrolipoylprotein 6S tetrahydrofolate aminomethyltransferase ammonia forming, EC 2.1.2.10
   H2O + 5-10-Methenyltetrahydrofolate <=> H+ + 5-Formyltetrahydrofolate  (cytosol_0)
   Genes: Shewanella_sp._S8_bc8__testmultiplegenomes.RAST.CDS.2133

6. 5-Formyltetrahydrofolate cyclo-ligase (ADP-forming), EC 6.3.3.2
   ATP + 5-Formyltetrahydrofolate => ADP + Phosphate + 5-10-Methenyltetrahydrofolate  (cytosol_0)
   Genes: Shewanella_sp._S8_bc8__testmultiplegenomes.RAST.CDS.1632

7. Formate:tetrahydrofolate ligase (ADP-forming), EC 6.3.4.3
   ATP + Formate + Tetrahydrofolate => ADP + Phosphate + 10-Formyltetrahydrofolate  (cytosol_0)
   Genes: Shewanella_sp._S8_bc8__testmultiplegenomes.RAST.CDS.1505

8. 5,6,7,8-Tetrahydrofolate:NADP+ oxidoreductase, EC 1.5.1.3
   NADP + Tetrahydrofolate <=> NADPH + H+ + Dihydrofolate  (cytosol_0)
   Genes: Shewanella_sp._S8_bc8__testmultiplegenomes.RAST.CDS.1631 or Shewanella_sp._S8_bc8__testmultiplegenomes.RAST.CDS.4291

9. Dihydrofolate:NADP+ oxidoreductase, EC 1.5.1.3
   NADP + Dihydrofolate <=> NADPH + H+ + Folate  (cytosol_0)
   Genes: Shewanella_sp._S8_bc8__testmultiplegenomes.RAST.CDS.1631 or Shewanella_sp._S8_bc8__testmultiplegenomes.RAST.CDS.4291

Genes: Shewanella_sp._S8_bc8__testmultiplegenomes.RAST.CDS.254, Shewanella_sp._S8_bc8__testmultiplegenomes.RAST.CDS.3728, Shewanella_sp._S8_bc8__testmultiplegenomes.RAST.CDS.1632, Shewanella_sp._S8_bc8__testmultiplegenomes.RAST.CDS.1505, Shewanella_sp._S8_bc8__testmultiplegenomes.RAST.CDS.3601, Shewanella_sp._S8_bc8__testmultiplegenomes.RAST.CDS.2133, Shewanella_sp._S8_bc8__testmultiplegenomes.RAST.CDS.1631, Shewanella_sp._S8_bc8__testmultiplegenomes.RAST.CDS.4291

Subsystem: One carbon pool by folate